SRR9206360.asm1 (Gibbons-Lab/2021_microbiome_course_data): genome-scale metabolic model of an organism or community that the file does not name
File SRR9206360.asm1.xml.gz in the GitHub repository Gibbons-Lab/2021_microbiome_course_data.
Description: This model was built with CarveMe version 1.5.1

The model has 2658 reactions, 1615 metabolites and 778 genes. Metabolites by compartment: cytosol 1062, periplasm 279, extracellular space 274.
The model file names no subsystems; reactions are grouped by the subsystem or pathway that their identifiers have in BiGG, VMH, KEGG or MetaCyc, so a group may be only a fragment of its pathway.

Subsystems (reactions, genes):
- Exchange and demand reactions: 271, 0
- Transport, Inner Membrane: 226, 83
- Transport: 158, 90
- Alternate Carbon Metabolism: 132, 124
- Cofactor and Prosthetic Group Biosynthesis: 129, 107
- Nucleotide Salvage Pathway: 118, 58
- Glycerophospholipid metabolism: 107, 18
- PHAs Metabolism: 95, 3
- Transport, Outer Membrane Porin: 84, 5
- Inorganic Ion Transport and Metabolism: 54, 53
- Amino Acid Metabolism: 53, 24
- Nucleotide Metabolism: 47, 20
- Transport, Outer Membrane: 46, 7
- Reactions with no subsystem: 46, 35
- Cell Envelope Biosynthesis: 44, 35
- Transport, extracellular: 41, 31
- Fatty Acid Metabolism: 38, 13
- Murein Recycling: 35, 17
- Membrane Lipid Metabolism: 29, 14
- Arginine and proline metabolism: 29, 20
- Glycolysis / Gluconeogenesis: 29, 47
- Purine and Pyrimidine Biosynthesis: 28, 31
- Methionine Metabolism: 27, 21
- Oxidative Phosphorylation: 27, 38
- Valine, leucine, and isoleucine metabolism: 22, 23
- Cofactor and Prosthetic Group Metabolism: 21, 25
- Tyrosine, Tryptophan, and Phenylalanine Metabolism: 21, 28
- Pyrimidine metabolism: 21, 8
- Pyruvate metabolism: 19, 25
- Amino acids and related molecules: 18, 14
- Folate Metabolism: 18, 19
- Histidine metabolism: 18, 18
- Cysteine Metabolism: 17, 29
- Butanoate metabolism: 17, 18
- Murein Biosynthesis: 16, 9
- Citric Acid Cycle: 16, 20
- Transport, solvent extrusion: 16, 6
- Threonine and Lysine Metabolism: 16, 22
- Pentose phosphate pathway: 15, 18
- Nitrogen metabolism: 14, 11
- Glycine and Serine Metabolism: 14, 19
- Lipid Metabolism: 11, 8
- Purine metabolism: 11, 7
- Carbohydrates and related molecules: 11, 9
- Xenobiotic tolerance: 11, 5
- ATP-driven transport: 10, 7
- Alanine and Aspartate Metabolism: 9, 14
- Starch and sucrose metabolism: 9, 8
- Central Metabolism: 8, 10
- Fructose and mannose metabolism: 8, 11
- Carbohydrate Metabolism: 8, 5
- Energy Production and Conversion: 8, 7
- Alternate Carbon and Nitrogen source, Amines and Polyamines Metabolism: 8, 2
- Iron uptake and metabolism: 8, 3
- Polyprenyl Metabolism: 8, 3
- Valine, leucine and isoleucine degradation: 8, 9
- Glutamate metabolism: 8, 16
- Metabolite Repair: 8, 2
- Transport, ABC system: 7, 6
- Alternate Carbon, Levulinate Metabolism: 7, 2
- Lipids: 7, 8
- Nucleotides: 7, 7
- Redox Metabolism: 7, 9
- Glycine, serine and threonine metabolism: 7, 9
- Fatty acid activation: 7, 6
- Lysine metabolism: 6, 3
- Secondary transporters: 6, 7
- Fatty Acid Degradation: 6, 8
- Selenoamino acid metabolism: 6, 6
- Transport of unknown mechanism: 6, 1
- Methylglyoxal Metabolism: 6, 11
- Aromatic Compound degradation: 6, 3
- Folate biosynthesis: 6, 4
- Aromatic Compounds Degradation, B Ketoadipate pathway: 5, 0
- Lysine biosynthesis: 5, 5
- Propanoate metabolism: 5, 4
- TCA cycle: 5, 10
- 4 hydroxyphenylacetate catabolism: 5, 1
- Galactose metabolism: 5, 4
- Glyoxylate Metabolism: 5, 3
- Xylan Metabolism: 5, 4
- Vitamins and Cofactor Biosynthesis: 5, 3
- Anaplerotic Reactions: 5, 5
- NAD Metabolism: 5, 3
- Nucleotides and nucleic acids: 4, 3
- Stickland Reaction: 4, 3
- Alginate biosynthesis: 4, 2
- Sulfur metabolism: 4, 3
- Heavy Metal Tolerance: 4, 3
- Membrane bioenergetics: 4, 4
- Sterol Biosynthesis: 4, 1
- Fatty acid synthesis: 4, 8
- Amino acid metabolism: Valine, Leucine and Isoleucine biosynthesis: 3, 3
- Riboflavin metabolism: 3, 4
- Thiamine metabolism: 3, 2
- Other Amino Acid Metabolism: 3, 2
- Phenylalanine, tyrosine and tryptophan biosynthesis: 3, 3
- Nicotinate and nicotinamide metabolism: 3, 3
- Glyoxylate and dicarboxylate metabolism: 3, 5
- One carbon pool by folate: 3, 4
- Pyrimidine catabolism: 3, 3
- Oxidoreduction of electron transfer metabolites: 3, 4
- Terpenoid backbone biosynthesis: 3, 3
- Mannan Metabolism: 3, 1
- Inositol phosphate metabolism: 3, 3
- Pantothenate and CoA biosynthesis: 2, 2
- Ubiquinone and other terpenoid-quinone biosynthesis: 2, 2
- Benzoate degradation: 2, 1
- Pentose and glucuronate interconversions: 2, 2
- aminophosphonate metabolism: 2, 3
- Phosphonate and phosphinate metabolism: 2, 2
- Coenzymes and prosthetic groups: 2, 2
- Purine metabolism (De novo): 2, 2
- beta-Alanine metabolism: 2, 2
- ROS Detoxification: 2, 2
- Alternate Carbon, Ascorbate and Aldarate Metabolism: 2, 1
- Photosynthesis: 2, 2
- Glucan Metabolism: 2, 2
- Glutathione metabolism: 2, 2
- Nitrite metabolism: 2, 2
- Tyrosine metabolism: 2, 1
- Channel-type facilitator: 2, 4
- Cell Wall/Membrane/Envelope Metabolism: 2, 2
- Biomass and maintenance functions: 2, 2
- Gluconeogenesis: 2, 1
- Vitamin B6 metabolism: 2, 1
- Inorganic polyphosphates metabolism: 2, 1
- Aminosugar metabolism: 2, 5
- 1 2 Propanediol Catabolism: 1, 0
- Alternate Carbon: 1, 1
- Alternate Carbon, Butanediol Metabolism: 1, 2
- Amino acid metabolism: Cysteine and Methionine metabolism: 1, 1
- IMP Biosynthesis: 1, 2
- Glycerolipid metabolism: 1, 3
- Urea cycle/amino group metabolism: 1, 1
- Alanine, aspartate and glutamate metabolism: 1, 1
- Cell Envelope Biosynthesis, Cellulose Metabolism: 1, 1
- Alternate Carbon and Nitrogen source, Nucleotide Metabolism: 1, 0
- Other function: 1, 1
- Alternate Carbon and Nitrogen source, D Amino acids Metabolism: 1, 0
- Pyrimidine Biosynthesis: 1, 1
- Methionine Salvage: 1, 0
- Energy Metabolism: 1, 2
- Methane metabolism: 1, 2
- Phosphate and sulfur: 1, 0
- Cholesterol metabolism: 1, 3
- Vitamin B12 and protoheme metabolism: 1, 1
- Putative Transporters: 1, 0
- Photorespiration/Glyoxylate Degredation: 1, 1
- Calvin cycle/Pentose phosphate pathway: 1, 1
- Hydrogen production: 1, 2
- Teichoic acid biosynthesis: 1, 1
- Sulfite metabolism: 1, 0
- Citrate cycle (TCA cycle): 1, 1
- Fatty acid elongation: 1, 5
- L-alpha-aminoadipic acid (L-AAA) biosynthesis: 1, 0
- Laminarine Metabolism: 1, 2
- Membrane Metabolism: 1, 1
- Cofactor and Prosthetic Group Biosynthesis, Terpenoid backbone biosynthesis: 1, 1
- Cofactor biosynthesis: Folate biosynthesis: 1, 2
- Respiratory chain: 1, 6
- Other: 1, 0
- Aromatic Acid Breakdown: 1, 1
- Phenylalanine metabolism: 1, 0
- CoA Biosynthesis: 1, 1
- Translation: 1, 2
- Pyridoxine Metabolism: 1, 1
- Raffinose Metabolism: 1, 1
- Glycogen and sucrose metabolism: 1, 1
- FUM transport: 1, 1
- Thiamin Biosynthesis: 1, 1
- Tryptophan metabolism: 1, 4
- Amino sugar and nucleotide sugar metabolism: 1, 1

Biomass reaction Biomass reaction: 0.000223 10-Formyltetrahydrofolate + 0.513689 L-Alanine + 0.000223 S-Adenosyl-L-methionine + 0.295792 L-Arginine + 0.241055 L-Asparagine + 0.241055 L-Aspartate + 54.1248 ATP + 0.005205 Calcium + 0.005205 Chloride + 0.000576 Coenzyme A + 0.0001 Co2+ + 0.133508 CTP + 0.000709 Copper + 0.09158 L-Cysteine + 0.026166 DATP + 0.027017 DCTP + 0.027017 DGTP + 0.026166 DTTP + 0.000223 Flavin adenine dinucleotide oxidized + 0.006715 Fe2+ + 0.007808 Iron (Fe3+) + 0.26316 L-Glutamine + 0.26316 L-Glutamate + 0.612638 Glycine + 0.215096 GTP + 48.6015 H2O + 0.094738 L-Histidine + 0.290529 L-Isoleucine + 0.195193 Potassium + 0.450531 L-Leucine + 0.343161 L-Lysine + 0.153686 L-Methionine + 0.008675 Magnesium + 0.000223 5,10-Methylenetetrahydrofolate + 0.000691 Manganese + 0.0001 Menaquinol 8 + 0.001831 Nicotinamide adenine dinucleotide + 0.000447 Nicotinamide adenine dinucleotide phosphate + 0.185265 L-Phenylalanine + 0.221055 L-Proline + 0.000223 Pyridoxal 5'-phosphate + 0.000223 Riboflavin C17H20N4O6 + 0.215792 L-Serine + 0.004338 Sulfate + 0.000223 5,6,7,8-Tetrahydrofolate + 0.000223 Thiamine diphosphate + 0.253687 L-Threonine + 0.056843 L-Tryptophan + 0.137896 L-Tyrosine + 0.1 Undecaprenyl-diphospho-N-acetylmuramoyl-(N-acetylglucosamine)-L-ala-D-glu-meso-2,6-diaminopimeloyl-D-ala-D-ala + 0.144104 UTP + 0.423162 L-Valine + 0.000341 Zinc => 53.95 ADP + 53.95 H+ + 53.9457 Phosphate + 0.773903 Diphosphate